Path2Models BMID000000140442: Tetracycline biosynthesis
Organism: Bifidobacterium bifidum (strain S17)
1 reaction and 1 gene.
The model assigns no subsystems; reactions are grouped by the KEGG pathway of their KEGG reaction, so a group may be only a fragment of its pathway. Arrows are two-way because the pipeline did not curate directions.

1. Acetyl-CoA:carbon-dioxide ligase (ADP-forming) (MNXR358_i), EC 6.4.1.2
   H(+) + malonyl-CoA(5-) + ADP + phosphate <=> acetyl-CoA(4-) + ATP + bicarbonate  (intracellular)
   Genes: BBIF_1581
   KEGG R00742